# Metabolic pathways - Ligilactobacillus salivarius UCC118 (part 4 of 4)
KEGG pathway lsl01100
Organism: Ligilactobacillus salivarius UCC118 (Prokaryotes > Bacteria > Bacilli > Ligilactobacillus)
The steps and any description are KEGG's general ones. This genome's genes are matched to them by orthology.

## Further reactions
- dCDP <=> dCMP. ATP + dCMP <=> ADP + dCDP (R01665, EC 2.7.4.25). Catalysed by CMP/dCMP kinase: cmk.
- L-Alanine <=> Pyruvate. L-Alanine + NAD+ + H2O <=> Pyruvate + Ammonia + NADH + H+ (R00396, EC 1.4.1.1). Catalysed by alanine dehydrogenase: ald (LSL_1768).
- L-Alanine <=> D-Alanine (R00401, EC 5.1.1.1). Catalysed by alanine racemase: alr (LSL_0358).
- D-Arginine <=> 5-Guanidino-2-oxopentanoate. D-Arginine + 2-Oxo acid <=> 5-Guanidino-2-oxopentanoate + D-Amino acid (R02924, EC 2.6.1.21). Catalysed by D-alanine transaminase: LSL_1670.
- D-Glucono-1,5-lactone <=> beta-D-Glucose. beta-D-Glucose + NAD+ <=> D-Glucono-1,5-lactone + NADH + H+ (R01520, EC 1.1.1.47). Catalysed by glucose 1-dehydrogenase: gdh (LSL_0144).
- D-Glucono-1,5-lactone <=> beta-D-Glucose. beta-D-Glucose + NADP+ <=> D-Glucono-1,5-lactone + NADPH + H+ (R01521, EC 1.1.1.47). Catalysed by glucose 1-dehydrogenase: gdh.
- O-Phospho-L-serine <=> L-Cysteine. O-Phospho-L-serine + Hydrogen sulfide <=> L-Cysteine + Orthophosphate (R07274, EC 2.5.1.47). Catalysed by cysteine synthase: cysK.
- Thymidine <=> dTMP. ATP + Thymidine <=> ADP + dTMP (R01567, EC 2.7.1.21). Catalysed by thymidine kinase: tdk (LSL_0589).
- Biotin <=> Biotinyl-5'-AMP. ATP + Biotin <=> Diphosphate + Biotinyl-5'-AMP (R01074, EC 6.3.4.15). Catalysed by BirA family transcriptional regulator, biotin operon repressor / biotin---[acetyl-CoA-carboxylase] ligase: birA (LSL_0325).
- Biotinyl-5'-AMP <=> Holo-[carboxylase]. Biotinyl-5'-AMP + Apo-[carboxylase] <=> AMP + Holo-[carboxylase] (R05145, EC 6.3.4.15). Catalysed by BirA family transcriptional regulator, biotin operon repressor / biotin---[acetyl-CoA-carboxylase] ligase: birA.
- Starch <=> Dextrin. Starch <=> Dextrin + Maltose (R02112, EC 3.2.1.133). Catalysed by cyclomaltodextrinase / maltogenic alpha-amylase / neopullulanase: amyB (LSL_0067), amyA (LSL_1289), LSL_1295.
- Cyclomaltodextrin <=> Maltodextrin. Cyclomaltodextrin + H2O <=> Maltodextrin (R03122, EC 3.2.1.54). Catalysed by cyclomaltodextrinase / maltogenic alpha-amylase / neopullulanase: amyB, amyA, LSL_1295.
- Maltodextrin <=> Maltose. Maltodextrin + H2O <=> Maltose (R11262, EC 3.2.1.133). Catalysed by cyclomaltodextrinase / maltogenic alpha-amylase / neopullulanase: amyB, amyA, LSL_1295.
- Maltose <=> D-Glucose. Maltose + Orthophosphate <=> D-Glucose + beta-D-Glucose 1-phosphate (R01555, EC 2.4.1.8). Catalysed by maltose phosphorylase: mapA (LSL_1280).
- Tetrahydrobiopterin <=> 7,8-Dihydrobiopterin. Tetrahydrobiopterin + NADP+ <=> 7,8-Dihydrobiopterin + NADPH + H+ (R11765, EC 1.5.1.3). Catalysed by dihydrofolate reductase: folA.
- N-Acetylneuraminate <=> N-Acetyl-D-mannosamine. N-Acetylneuraminate <=> N-Acetyl-D-mannosamine + Pyruvate (R01811, EC 4.1.3.3). Catalysed by N-acetylneuraminate lyase: nanA (LSL_1938).
- Reduced FMN <=> FMN. Reduced FMN + NADP+ <=> FMN + NADPH + H+ (R05706, EC 1.5.1.38). Catalysed by FMN reductase: LSL_1504.
- Propanoate <=> Propanoyl phosphate. ATP + Propanoate <=> ADP + Propanoyl phosphate (R01353, EC 2.7.2.1). Catalysed by acetate kinase: ackA.
- D-Tagatose 6-phosphate <=> D-Tagatose 1,6-bisphosphate. D-Tagatose 6-phosphate + ATP <=> D-Tagatose 1,6-bisphosphate + ADP (R03236, EC 2.7.1.11). Catalysed by 6-phosphofructokinase 1: pfkA.
- D-Tagatose 6-phosphate <=> D-Tagatose 1,6-bisphosphate. CTP + D-Tagatose 6-phosphate <=> CDP + D-Tagatose 1,6-bisphosphate (R03237, EC 2.7.1.11). Catalysed by 6-phosphofructokinase 1: pfkA.
- D-Tagatose 6-phosphate <=> D-Tagatose 1,6-bisphosphate. UTP + D-Tagatose 6-phosphate <=> UDP + D-Tagatose 1,6-bisphosphate (R03238, EC 2.7.1.11). Catalysed by 6-phosphofructokinase 1: pfkA.
- D-Tagatose 6-phosphate <=> D-Tagatose 1,6-bisphosphate. ITP + D-Tagatose 6-phosphate <=> IDP + D-Tagatose 1,6-bisphosphate (R03239, EC 2.7.1.11). Catalysed by 6-phosphofructokinase 1: pfkA.
- myo-Inositol 4-phosphate <=> myo-Inositol. myo-Inositol 4-phosphate + H2O <=> myo-Inositol + Orthophosphate (R01186, EC 3.1.3.25). Catalysed by myo-inositol-1(or 4)-monophosphatase: LSL_0652.
- Glycerone <=> Glycerone phosphate. Phosphoenolpyruvate + Glycerone <=> Pyruvate + Glycerone phosphate (R01012, EC 2.7.1.121). Catalysed by phosphoenolpyruvate---glycerone phosphotransferase subunit DhaK: dAK (LSL_1633); phosphoenolpyruvate---glycerone phosphotransferase subunit DhaL: dAK (LSL_1632); phosphoenolpyruvate---glycerone phosphotransferase subunit DhaM: LSL_1631.
- 3,4-Dihydroxymandelaldehyde <=> 3,4-Dihydroxyphenylethyleneglycol. 3,4-Dihydroxyphenylethyleneglycol + NAD+ <=> 3,4-Dihydroxymandelaldehyde + NADH + H+ (R04880, EC 1.1.1.1). Catalysed by acetaldehyde dehydrogenase / alcohol dehydrogenase: LSL_1901.
- 3'-Phosphoadenylyl sulfate <=> Adenylyl sulfate. 3'-Phosphoadenylyl sulfate + H2O <=> Adenylyl sulfate + Orthophosphate (R00508, EC 3.1.3.7). Catalysed by bifunctional oligoribonuclease and PAP phosphatase NrnA: LSL_1113.
- Galactitol <=> Galactitol 1-phosphate. Galactitol + Protein N(pi)-phospho-L-histidine <=> Galactitol 1-phosphate + Protein histidine (R05570, EC 2.7.1.200). Catalysed by galactitol PTS system EIIC component: LSL_0722.
- UDP-L-arabinose <=> UDP-L-arabinofuranose (R09009, EC 5.4.99.9). Catalysed by UDP-galactopyranose mutase: glf.
- Lactose <=> alpha-D-Glucose + D-Galactose. Lactose + H2O <=> alpha-D-Glucose + D-Galactose (R01678, EC 3.2.1.23). Catalysed by beta-galactosidase: lacZ (LSL_0376).
- Raffinose <=> Sucrose. Raffinose + H2O <=> D-Galactose + Sucrose (R01103, EC 3.2.1.22). Catalysed by alpha-galactosidase: galA (LSL_1010).
- Raffinose <=> Melibiose. Raffinose + H2O <=> Melibiose + D-Fructose (R02410, EC 3.2.1.26). Catalysed by beta-fructofuranosidase: scrB.
- Melibiose <=> D-Glucose. Melibiose + H2O <=> D-Galactose + D-Glucose (R01101, EC 3.2.1.22). Catalysed by alpha-galactosidase: galA.
- Stachyose <=> D-Gal alpha 1->6D-Gal alpha 1->6D-Glucose. Stachyose + H2O <=> D-Gal alpha 1->6D-Gal alpha 1->6D-Glucose + D-Fructose (R03635, EC 3.2.1.26). Catalysed by beta-fructofuranosidase: scrB.
- D-Gal alpha 1->6D-Gal alpha 1->6D-Glucose <=> D-Galactose. D-Gal alpha 1->6D-Gal alpha 1->6D-Glucose + H2O <=> D-Galactose + Melibiose (R05549, EC 3.2.1.22). Catalysed by alpha-galactosidase: galA.
- Raffinose <=> Stachyose. Stachyose + H2O <=> Raffinose + D-Galactose (R03634, EC 3.2.1.22). Catalysed by alpha-galactosidase: galA.
- sn-Glycerol 3-phosphate <=> Glycerone phosphate. sn-Glycerol 3-phosphate + NAD+ <=> Glycerone phosphate + NADH + H+ (R00842, EC 1.1.1.94). Catalysed by glycerol-3-phosphate dehydrogenase (NAD(P)+): gpsA (LSL_0372).
- sn-Glycerol 3-phosphate <=> Glycerone phosphate. sn-Glycerol 3-phosphate + NADP+ <=> Glycerone phosphate + NADPH + H+ (R00844, EC 1.1.1.94). Catalysed by glycerol-3-phosphate dehydrogenase (NAD(P)+): gpsA.
- sn-Glycerol 3-phosphate <=> Glycerone phosphate. sn-Glycerol 3-phosphate + Oxygen <=> Glycerone phosphate + Hydrogen peroxide (R00846, EC 1.1.3.21). Catalysed by alpha-glycerophosphate oxidase: glpO (LSL_0111).
- sn-Glycerol 3-phosphate <=> Glycerol. ATP + Glycerol <=> ADP + sn-Glycerol 3-phosphate (R00847, EC 2.7.1.30). Catalysed by glycerol kinase: glpK (LSL_0110).
- sn-Glycerol 3-phosphate <=> 1-Acyl-sn-glycerol 3-phosphate. Acyl phosphate + sn-Glycerol 3-phosphate <=> 1-Acyl-sn-glycerol 3-phosphate + Orthophosphate (R12241, EC 2.3.1.275). Catalysed by acyl phosphate:glycerol-3-phosphate acyltransferase: LSL_0870.
- 1,2-Diacyl-sn-glycerol <=> Phosphatidate. ATP + 1,2-Diacyl-sn-glycerol <=> ADP + Phosphatidate (R02240, EC 2.7.1.107). Catalysed by diacylglycerol kinase (ATP): LSL_1343.
- Diglucosyldiacylglycerol <=> Glycerophosphoglycoglycerolipid. Phosphatidylglycerol + Diglucosyldiacylglycerol <=> 1,2-Diacyl-sn-glycerol + Glycerophosphoglycoglycerolipid (R05081, EC 2.7.8.20). Catalysed by lipoteichoic acid synthase: LSL_0394, LSL_0465.
- 1,2-Diacyl-sn-glycerol <=> 1,2-Diacyl-3-alpha-D-glucosyl-sn-glycerol. UDP-glucose + 1,2-Diacyl-sn-glycerol <=> UDP + 1,2-Diacyl-3-alpha-D-glucosyl-sn-glycerol (R10850, EC 2.4.1.337). Catalysed by 1,2-diacylglycerol 3-alpha-glucosyltransferase: rfaG (LSL_0390).
- alpha-Kojibiosyldiacylglycerol <=> Glycerophosphoglycoglycerolipid. Phosphatidylglycerol + alpha-Kojibiosyldiacylglycerol <=> 1,2-Diacyl-sn-glycerol + Glycerophosphoglycoglycerolipid (R10849, EC 2.7.8.20). Catalysed by lipoteichoic acid synthase: LSL_0394, LSL_0465.
- N-Acetyl-D-glucosamine 6-phosphate <=> D-Glucosamine 6-phosphate. N-Acetyl-D-glucosamine 6-phosphate + H2O <=> D-Glucosamine 6-phosphate + Acetate (R02059, EC 3.5.1.25). Catalysed by N-acetylglucosamine-6-phosphate deacetylase: nagA (LSL_1466).
- N-Acetyl-D-glucosamine 6-phosphate <=> N-Acetyl-D-mannosamine 6-phosphate (R02087, EC 5.1.3.9). Catalysed by N-acylglucosamine-6-phosphate 2-epimerase: nanE (LSL_1939).
- Taurocholate <=> Cholic acid. Taurocholate + H2O <=> Cholic acid + Taurine (R02797, EC 3.5.1.24). Catalysed by choloylglycine hydrolase: LSL_1801.
- Glycocholate <=> Cholic acid. Glycocholate + H2O <=> Cholic acid + Glycine (R05835, EC 3.5.1.24). Catalysed by choloylglycine hydrolase: LSL_1801.
- Lactosylceramide <=> Globotriaosylceramide. H2O + Globotriaosylceramide <=> D-Galactose + Lactosylceramide (R05961, EC 3.2.1.22). Catalysed by alpha-galactosidase: galA.
- CDP-diacylglycerol <=> Phosphatidylglycerophosphate. CDP-diacylglycerol + sn-Glycerol 3-phosphate <=> CMP + Phosphatidylglycerophosphate (R01801, EC 2.7.8.5). Catalysed by CDP-diacylglycerol---glycerol-3-phosphate 3-phosphatidyltransferase: pgsA (LSL_1131).
- Phosphatidylglycerophosphate <=> Phosphatidylglycerol. Phosphatidylglycerophosphate + H2O <=> Phosphatidylglycerol + Orthophosphate (R02029, EC 3.1.3.27). Catalysed by phosphatidylglycerophosphatase: LSL_0499.
- Cardiolipin <=> Phosphatidylglycerol. 2 Phosphatidylglycerol <=> Cardiolipin + Glycerol (R07390, EC 2.7.8.-). Catalysed by cardiolipin synthase A/B: cls (LSL_0673).
- D-Glucose 6-phosphate <=> D-Glucose. ATP + D-Glucose <=> ADP + D-Glucose 6-phosphate (R00299, EC 2.7.1.2). Catalysed by glucokinase: LSL_0552.
- D-Glucose 6-phosphate <=> D-Fructose 6-phosphate (R00771, EC 5.3.1.9). Catalysed by glucose-6-phosphate isomerase: pgi.
- D-Ornithine <=> 5-Amino-2-oxopentanoic acid. D-Ornithine + 2-Oxo acid <=> 5-Amino-2-oxopentanoic acid + D-Amino acid (R02459, EC 2.6.1.21). Catalysed by D-alanine transaminase: LSL_1670.
- Lactosylceramide <=> Glucosylceramide. Lactosylceramide + H2O <=> Glucosylceramide + D-Galactose (R03355, EC 3.2.1.23). Catalysed by beta-galactosidase: lacZ.
- Cys-Gly <=> Glycine + L-Cysteine. Cys-Gly + H2O <=> L-Cysteine + Glycine (R00899, EC 3.4.11.2). Catalysed by aminopeptidase N: pepN (LSL_1745).
- R-S-Cysteinylglycine <=> S-Substituted L-cysteine. R-S-Cysteinylglycine + H2O <=> S-Substituted L-cysteine + Glycine (R04951, EC 3.4.11.2). Catalysed by aminopeptidase N: pepN.
- Glutathione disulfide <=> Glutathione. 2 Glutathione + NADP+ <=> Glutathione disulfide + NADPH + H+ (R00115, EC 1.8.1.7). Catalysed by glutathione reductase (NADPH): LSL_2028.
- L-Asparagine <=> L-Aspartate. ATP + L-Aspartate + Ammonia <=> AMP + Diphosphate + L-Asparagine (R00483, EC 6.3.1.1). Catalysed by aspartate--ammonia ligase: asnA (LSL_1033).
- L-Asparagine <=> L-Aspartate. L-Asparagine + H2O <=> L-Aspartate + Ammonia (R00485, EC 3.5.1.1). Catalysed by L-asparaginase: ansB (LSL_1219).
- L-Asparagine <=> L-Aspartate. ATP + L-Aspartate + L-Glutamine + H2O <=> AMP + Diphosphate + L-Asparagine + L-Glutamate (R00578, EC 6.3.5.4). Catalysed by asparagine synthase (glutamine-hydrolysing): asnB (LSL_0012).
- ITP <=> IMP. ITP + H2O <=> IMP + Diphosphate (R00720, EC 3.6.1.66). Catalysed by XTP/dITP diphosphohydrolase: LSL_1102.
- ITP <=> IDP. ATP + IDP <=> ADP + ITP (R00722, EC 2.7.4.6). Catalysed by nucleoside-diphosphate kinase: ndk.
- Ethanol <=> Acetaldehyde. Ethanol + NAD+ <=> Acetaldehyde + NADH + H+ (R00754, EC 1.1.1.1). Catalysed by acetaldehyde dehydrogenase / alcohol dehydrogenase: LSL_1901.
- D-Ribose <=> D-Ribose 5-phosphate. ATP + D-Ribose <=> ADP + D-Ribose 5-phosphate (R01051, EC 2.7.1.15). Catalysed by ribokinase: rbsK (LSL_0423).
- ADP-ribose <=> D-Ribose 5-phosphate. ADP-ribose + H2O <=> AMP + D-Ribose 5-phosphate (R01054, EC 3.6.1.13, 3.6.1.-). Catalysed by ADP-ribose diphosphatase: nudF (LSL_0857).
- Butanal <=> Butanoyl-CoA. Butanal + CoA + NAD+ <=> Butanoyl-CoA + NADH + H+ (R01172, EC 1.2.1.10). Catalysed by acetaldehyde dehydrogenase / alcohol dehydrogenase: LSL_1901.
- 2-Oxosuccinamate <=> Oxaloacetate. 2-Oxosuccinamate + H2O <=> Oxaloacetate + Ammonia (R00348, EC 3.5.1.3). Catalysed by omega-amidase: LSL_1928.
- Acyl-[acyl-carrier protein] <=> trans-2,3-Dehydroacyl-[acyl-carrier protein]. Acyl-[acyl-carrier protein] + NADP+ <=> trans-2,3-Dehydroacyl-[acyl-carrier protein] + NADPH + H+ (R01404, EC 1.3.1.10). Catalysed by enoyl-[acyl-carrier protein] reductase I: fabI.
- D-Mannitol 1-phosphate <=> D-Fructose 6-phosphate. D-Mannitol 1-phosphate + NAD+ <=> D-Fructose 6-phosphate + NADH + H+ (R00758, EC 1.1.1.17). Catalysed by mannitol-1-phosphate 5-dehydrogenase: mtlD (LSL_1618).
- (S)-Lactaldehyde <=> Methylglyoxal. (S)-Lactaldehyde + NADP+ <=> Methylglyoxal + NADPH + H+ (R02260, EC 1.1.1.283). Catalysed by methylglyoxal/glyoxal reductase: LSL_1681.
- Nicotinamide D-ribonucleotide <=> NAD+. ATP + Nicotinamide D-ribonucleotide <=> Diphosphate + NAD+ (R00137, EC 2.7.7.18). Catalysed by nicotinate-nucleotide adenylyltransferase: nadD.
- L-Rhamnose <=> L-Rhamnulose (R02437, EC 5.3.1.14). Catalysed by L-rhamnose isomerase: LSL_1754.
- L-Rhamnulose <=> L-Rhamnulose 1-phosphate. ATP + L-Rhamnulose <=> ADP + L-Rhamnulose 1-phosphate (R03014, EC 2.7.1.5). Catalysed by rhamnulokinase: rhaB.
- L-Rhamnulose 1-phosphate <=> Glycerone phosphate. L-Rhamnulose 1-phosphate <=> Glycerone phosphate + (S)-Lactaldehyde (R02263, EC 4.1.2.19). Catalysed by rhamnulose-1-phosphate aldolase: araD.
- Deoxyuridine <=> dUMP. ATP + Deoxyuridine <=> ADP + dUMP (R02099, EC 2.7.1.21). Catalysed by thymidine kinase: tdk.
- Mannitol <=> D-Mannitol 1-phosphate. Protein N(pi)-phospho-L-histidine + Mannitol <=> Protein histidine + D-Mannitol 1-phosphate (R02704, EC 2.7.1.197). Catalysed by mannitol PTS system EIIA component: LSL_1619; mannitol PTS system EIICBA or EIICB component: mtlA (LSL_1620).
- beta-D-Fructose 6-phosphate <=> alpha-D-Glucose 6-phosphate. alpha-D-Glucose 6-phosphate <=> beta-D-Fructose 6-phosphate (R02740, EC 5.3.1.9). Catalysed by glucose-6-phosphate isomerase: pgi.
- 2-Deoxy-D-ribose 5-phosphate <=> Deoxyribose. 2-Deoxy-D-ribose 5-phosphate + ADP <=> Deoxyribose + ATP (R02750, EC 2.7.1.15). Catalysed by ribokinase: rbsK.
- 3-Oxoacyl-[acyl-carrier protein] <=> (3R)-3-Hydroxyacyl-[acyl-carrier protein]. (3R)-3-Hydroxyacyl-[acyl-carrier protein] + NADP+ <=> 3-Oxoacyl-[acyl-carrier protein] + NADPH + H+ (R02767, EC 1.1.1.100). Catalysed by 3-oxoacyl-[acyl-carrier protein] reductase: LSL_0148, fabG, LSL_1468.
- (3R)-3-Hydroxyacyl-[acyl-carrier protein] <=> trans-2,3-Dehydroacyl-[acyl-carrier protein]. (3R)-3-Hydroxyacyl-[acyl-carrier protein] <=> trans-2,3-Dehydroacyl-[acyl-carrier protein] + H2O (R10208, EC 4.2.1.59). Catalysed by 3-hydroxyacyl-[acyl-carrier-protein] dehydratase: fabA.
- UDP-N-acetylmuramoyl-L-alanine <=> UDP-N-acetylmuramoyl-L-alanyl-D-glutamate. ATP + UDP-N-acetylmuramoyl-L-alanine + D-Glutamate <=> ADP + Orthophosphate + UDP-N-acetylmuramoyl-L-alanyl-D-glutamate (R02783, EC 6.3.2.9). Catalysed by UDP-N-acetylmuramoylalanine--D-glutamate ligase: murD (LSL_1051).
- UDP-N-acetylmuramoyl-L-alanyl-gamma-D-glutamyl-L-lysine <=> UDPMurNAc(oyl-L-Ala-D-gamma-Glu-L-Lys-D-Ala-D-Ala). ATP + UDP-N-acetylmuramoyl-L-alanyl-gamma-D-glutamyl-L-lysine + D-Alanyl-D-alanine <=> ADP + Orthophosphate + UDPMurNAc(oyl-L-Ala-D-gamma-Glu-L-Lys-D-Ala-D-Ala) (R04573, EC 6.3.2.10). Catalysed by UDP-N-acetylmuramoyl-tripeptide--D-alanyl-D-alanine ligase: murF.
- UDPMurNAc(oyl-L-Ala-D-gamma-Glu-L-Lys-D-Ala-D-Ala) <=> MurAc(oyl-L-Ala-D-gamma-Glu-L-Lys-D-Ala-D-Ala)-diphospho-undecaprenol. UDPMurNAc(oyl-L-Ala-D-gamma-Glu-L-Lys-D-Ala-D-Ala) + di-trans,poly-cis-Undecaprenyl phosphate <=> UMP + MurAc(oyl-L-Ala-D-gamma-Glu-L-Lys-D-Ala-D-Ala)-diphospho-undecaprenol (R05629, EC 2.7.8.13). Catalysed by phospho-N-acetylmuramoyl-pentapeptide-transferase: mraY.
- MurAc(oyl-L-Ala-D-gamma-Glu-L-Lys-D-Ala-D-Ala)-diphospho-undecaprenol <=> Undecaprenyl-diphospho-N-acetylmuramoyl-(N-acetylglucosamine)-L-alanyl-gamma-D-glutamyl-L-lysyl-D-alanyl-D-alanine. MurAc(oyl-L-Ala-D-gamma-Glu-L-Lys-D-Ala-D-Ala)-diphospho-undecaprenol + UDP-N-acetyl-alpha-D-glucosamine <=> Undecaprenyl-diphospho-N-acetylmuramoyl-(N-acetylglucosamine)-L-alanyl-gamma-D-glutamyl-L-lysyl-D-alanyl-D-alanine + UDP (R05662, EC 2.4.1.227). Catalysed by UDP-N-acetylglucosamine--N-acetylmuramyl-(pentapeptide) pyrophosphoryl-undecaprenol N-acetylglucosamine transferase: murG.
- Undecaprenyl-diphospho-N-acetylmuramoyl-(N-acetylglucosamine)-L-alanyl-gamma-D-glutamyl-L-lysyl-D-alanyl-D-alanine <=> Undecaprenyl-diphospho-N-acetylmuramoyl-(N-acetylglucosamine)-L-alanyl-D-isoglutaminyl-L-lysyl-D-alanyl-D-alanine. ATP + Undecaprenyl-diphospho-N-acetylmuramoyl-(N-acetylglucosamine)-L-alanyl-gamma-D-glutamyl-L-lysyl-D-alanyl-D-alanine + Ammonia <=> ADP + Orthophosphate + Undecaprenyl-diphospho-N-acetylmuramoyl-(N-acetylglucosamine)-L-alanyl-D-isoglutaminyl-L-lysyl-D-alanyl-D-alanine (R05030, EC 6.3.5.13). Catalysed by lipid II isoglutaminyl synthase (glutamine-hydrolysing): LSL_0587; lipid II isoglutaminyl synthase (glutamine-hydrolysing): murE (LSL_0588).
- XTP <=> Xanthosine 5'-phosphate. XTP + H2O <=> Xanthosine 5'-phosphate + Diphosphate (R02720, EC 3.6.1.66). Catalysed by XTP/dITP diphosphohydrolase: LSL_1102.
- Pantetheine <=> Pantetheine 4'-phosphate. ATP + Pantetheine <=> ADP + Pantetheine 4'-phosphate (R02971, EC 2.7.1.33). Catalysed by type I pantothenate kinase: coaA.
- 3-Mercaptolactate <=> Mercaptopyruvate. 3-Mercaptolactate + NAD+ <=> Mercaptopyruvate + NADH + H+ (R03104, EC 1.1.1.27). Catalysed by L-lactate dehydrogenase: LSL_0650, ldh, LSL_1600.
- UDP-N-acetylmuramoyl-L-alanine <=> UDP-N-acetylmuramate. ATP + UDP-N-acetylmuramate + L-Alanine <=> ADP + Orthophosphate + UDP-N-acetylmuramoyl-L-alanine (R03193, EC 6.3.2.8). Catalysed by UDP-N-acetylmuramate--alanine ligase: murC (LSL_0485).
- Carbamate <=> Carbamoyl phosphate. ATP + Carbamate <=> ADP + Carbamoyl phosphate (R01395, EC 6.3.5.5). Catalysed by carbamoyl-phosphate synthase large subunit: carB; carbamoyl-phosphate synthase small subunit: carA.
- L-Selenocysteine <=> L-Alanine + Hydrogen selenide. L-Selenocysteine + Reduced acceptor <=> Hydrogen selenide + L-Alanine + Acceptor (R03599, EC 4.4.1.16). Catalysed by cysteine desulfurase / selenocysteine lyase: LSL_1879.
- Phylloquinone <=> Phylloquinol. Phylloquinone + NADH + H+ <=> Phylloquinol + NAD+ (R03816, EC 1.6.5.2). Catalysed by NAD(P)H dehydrogenase (quinone): LSL_0973.
- Glutaminyl-tRNA <=> L-Glutamyl-tRNA(Gln). Glutaminyl-tRNA + L-Glutamate + Orthophosphate + ADP <=> L-Glutamyl-tRNA(Gln) + L-Glutamine + ATP + H2O (R03905, EC 6.3.5.7). Catalysed by aspartyl-tRNA(Asn)/glutamyl-tRNA(Gln) amidotransferase subunit A: gatA (LSL_1345); aspartyl-tRNA(Asn)/glutamyl-tRNA(Gln) amidotransferase subunit B: gatB (LSL_1344); aspartyl-tRNA(Asn)/glutamyl-tRNA(Gln) amidotransferase subunit C: gatC (LSL_1346).
- L-Glutamyl-tRNA(Gln) <=> L-Glutamate. ATP + L-Glutamate + tRNA(Gln) <=> AMP + Diphosphate + L-Glutamyl-tRNA(Gln) (R03651, EC 6.1.1.24). Catalysed by nondiscriminating glutamyl-tRNA synthetase: glnS.
- alpha-D-Galactosyl-(1->4)-beta-D-galactosyl-(1->4)-beta-D-glucosyl-(1<->1)-ceramide <=> Lactosylceramide. alpha-D-Galactosyl-(1->4)-beta-D-galactosyl-(1->4)-beta-D-glucosyl-(1<->1)-ceramide + H2O <=> D-Galactose + Lactosylceramide (R03618, EC 3.2.1.22). Catalysed by alpha-galactosidase: galA.
- 4-Hydroxyphenylethanol <=> 4-Hydroxyphenylacetaldehyde. 4-Hydroxyphenylethanol + NAD+ <=> 4-Hydroxyphenylacetaldehyde + NADH + H+ (R04304, EC 1.1.1.90). Catalysed by aryl-alcohol dehydrogenase: adhC.
- L-Selenocystathionine <=> Selenohomocysteine. L-Selenocystathionine + H2O <=> Selenohomocysteine + Ammonia + Pyruvate (R04941, EC 4.4.1.13). Catalysed by cysteine-S-conjugate beta-lyase: metC; cysteine-S-conjugate beta-lyase: LSL_0204, LSL_1499.
- L-Selenomethionine <=> Selenomethionyl-tRNA(Met). ATP + L-Selenomethionine + tRNA(Met) <=> AMP + Diphosphate + Selenomethionyl-tRNA(Met) (R04773, EC 6.1.1.10). Catalysed by methionyl-tRNA synthetase: metG (LSL_0226).
- trans-3-Chloroallyl aldehyde <=> trans-3-Chloro-2-propene-1-ol. trans-3-Chloro-2-propene-1-ol + NAD+ <=> trans-3-Chloroallyl aldehyde + NADH + H+ (R05233, EC 1.1.1.1). Catalysed by acetaldehyde dehydrogenase / alcohol dehydrogenase: LSL_1901.
- cis-3-Chloroallyl aldehyde <=> cis-3-Chloro-2-propene-1-ol. cis-3-Chloro-2-propene-1-ol + NAD+ <=> cis-3-Chloroallyl aldehyde + NADH + H+ (R05234, EC 1.1.1.1). Catalysed by acetaldehyde dehydrogenase / alcohol dehydrogenase: LSL_1901.
- Chloroacetic acid <=> Glycolate. Chloroacetic acid + H2O <=> Glycolate + Hydrochloric acid (R05287, EC 3.8.1.2). Catalysed by 2-haloacid dehalogenase: LSL_0676.
- D-Sorbitol <=> Sorbitol 6-phosphate. Protein N(pi)-phospho-L-histidine + D-Sorbitol <=> Protein histidine + Sorbitol 6-phosphate (R05820, EC 2.7.1.198). Catalysed by glucitol/sorbitol PTS system EIIA component: LSL_1143, LSL_1889; glucitol/sorbitol PTS system EIIB component: LSL_1890; glucitol/sorbitol PTS system EIIC component: LSL_1891.
- Sorbitol 6-phosphate <=> D-Fructose 6-phosphate. Sorbitol 6-phosphate + NAD+ <=> D-Fructose 6-phosphate + NADH + H+ (R07133, EC 1.1.1.140). Catalysed by sorbitol-6-phosphate 2-dehydrogenase: LSL_1894.
- (R)-Lipoate <=> Lipoyl-AMP. ATP + (R)-Lipoate <=> Diphosphate + Lipoyl-AMP (R07770, EC 6.3.1.20). Catalysed by lipoate---protein ligase: lplA.
- (S)-2-Aminobutanoate <=> 2-Oxobutanoate. (S)-2-Aminobutanoate + 2-Oxoglutarate <=> 2-Oxobutanoate + L-Glutamate (R10991, EC 2.6.1.42). Catalysed by branched-chain amino acid aminotransferase: ilvE.
- (S)-2-Aminobutanoate <=> gamma-L-Glutamyl-L-2-aminobutyrate. ATP + L-Glutamate + (S)-2-Aminobutanoate <=> ADP + Orthophosphate + gamma-L-Glutamyl-L-2-aminobutyrate (R10993, EC 6.3.2.2). Catalysed by glutamate---cysteine ligase: gshA.
- (R)-Lipoate <=> Enzyme N6-(lipoyl)lysine. ATP + (R)-Lipoate + [Lipoyl-carrier protein]-L-lysine <=> Protein N6-(lipoyl)lysine + AMP + Diphosphate (R11143, EC 6.3.1.20). Catalysed by lipoate---protein ligase: lplA.
- Isomaltose <=> D-Glucose. Isomaltose + H2O <=> alpha-D-Glucose + D-Glucose (R01718, EC 3.2.1.10). Catalysed by oligo-1,6-glucosidase: LSL_1712.
- Acyl-[acyl-carrier protein] <=> Acyl phosphate. Acyl-[acyl-carrier protein] + Orthophosphate <=> Acyl phosphate + Acyl-carrier protein (R12240, EC 2.3.1.274). Catalysed by phosphate acyltransferase: plsX (LSL_0623).
- (R)-Lipoate <=> Lipoylprotein. ATP + (R)-Lipoate + Glycine cleavage system H <=> Lipoylprotein + AMP + Diphosphate (R12433, EC 6.3.1.20). Catalysed by lipoate---protein ligase: lplA.
- Dihydrolipoate <=> Dihydrolipoyl-AMP. ATP + Dihydrolipoate <=> Dihydrolipoyl-AMP + Diphosphate (R12434). Catalysed by lipoate---protein ligase: lplA.
- Acyl-[acyl-carrier protein] + Malonyl-[acyl-carrier protein] <=> 3-Oxoacyl-[acyl-carrier protein] + CO2 + Acyl-carrier protein (R02768, EC 2.3.1.179). Catalysed by 3-oxoacyl-[acyl-carrier-protein] synthase II: fabB.

## Other genes on the map
- atpB (LSL_0594): ATP synthase A chain [K02108]
- atpF (LSL_0596): ATP synthase B chain [K02109]
- atpE (LSL_0595): ATP synthase C chain [K02110]
- atpA (LSL_0598): ATP synthase alpha chain [K02111; EC 7.1.2.2, 7.2.2.1]
- atpD (LSL_0600): ATP synthase beta chain [K02112; EC 7.1.2.2, 7.2.2.1]
- atpH (LSL_0597): ATP synthase delta chain [K02113]
- atpC (LSL_0601): ATP synthase epsilon chain [K02114]
- atpG (LSL_0599): ATP synthase gamma chain [K02115]
- nagB (LSL_1465): Glucosamine-6-phosphate isomerase [K02564; EC 3.5.99.6]
- rfaG (LSL_1524): Glycosyltransferase [K02840; EC 2.4.1.-]
- ndh (LSL_1026): NADH dehydrogenase [K03885; EC 1.6.5.9]
- mrcA (LSL_0933): Multimodular transpeptidase-transglycosylase PBP 1A [K05366; EC 2.4.99.28, 3.4.16.4]
- dacC (LSL_0075): D-alanyl-D-alanine serine-type carboxypeptidase [K07258; EC 3.4.16.4]
- dacC (LSL_1532): D-alanyl-D-alanine serine-type carboxypeptidase [K07258; EC 3.4.16.4]
- LSL_1053: Penicillin binding protein 2B [K08724]
- avtA (LSL_1927): Aspartate aminotransferase [K08969; EC 2.6.1.117]
- mrcA (LSL_0472): Multimodular transpeptidase-transglycosylase PBP 2A [K12555; EC 2.4.99.28, 3.4.16.4]
- LSL_1088: Penicillin-binding protein [K21465]

## Modules complete in this genome
- Cysteine biosynthesis, serine => cysteine (M00021)
- C10-C20 isoprenoid biosynthesis, bacteria (M00364)
- De novo purine biosynthesis, PRPP + glutamine => IMP (M00048)
- Adenine ribonucleotide biosynthesis, IMP => ADP,ATP (M00049)
- Guanine ribonucleotide biosynthesis, IMP => GDP,GTP (M00050)
- Pyrimidine ribonucleotide biosynthesis, UMP => UDP/UTP,CDP/CTP (M00052)
- Deoxyribonucleotide biosynthesis, ADP/GDP/CDP/UDP => dATP/dGTP/dCTP/dUTP (M00053)
- C1-unit interconversion, prokaryotes (M00140)
- Glycolysis, core module involving three-carbon compounds (M00002)
- Gluconeogenesis, oxaloacetate => fructose-6P (M00003)
- Pentose phosphate pathway (Pentose phosphate cycle) (M00004)
- PRPP biosynthesis, ribose-5P => PRPP (M00005)
- Pentose phosphate pathway, oxidative phase, glucose-6P => ribulose-5P (M00006)
- Glycolysis (Embden-Meyerhof pathway), glucose => pyruvate (M00001)
- Lysine biosynthesis, acetyl-DAP pathway, aspartate => lysine (M00525)
- Pentose phosphate pathway, non-oxidative phase, fructose-6P => ribose-5P (M00007)
- Proline biosynthesis, glutamate => proline (M00015)
- Threonine biosynthesis, aspartate => homoserine => threonine (M00018)
- Coenzyme A biosynthesis, pantothenate => CoA (M00120)
- UDP-Glc biosynthesis, Glc => UDP-Glc (M00549)
- Galactose degradation, Leloir pathway, galactose => alpha-D-glucose-1P (M00632)
- UDP-Gal biosynthesis, Gal => UDP-Gal (M00554)
- F-type ATPase, prokaryotes and chloroplasts (M00157)
- Phosphate acetyltransferase-acetate kinase pathway, acetyl-CoA => acetate (M00579)
- Fatty acid biosynthesis, initiation (M00082)
- Fatty acid biosynthesis, elongation (M00083)
- Pyruvate oxidation, pyruvate => acetyl-CoA (M00307)
- dTDP-L-Rha biosynthesis, Glc-1P => dTDP-L-Rha (M00793)
- Glycogen biosynthesis, glucose-1P => glycogen/starch (M00854)
- Pyrimidine deoxyribonucleotide biosynthesis, UDP => dTTP (M00938)
- UDP-GlcNAc biosynthesis, prokaryotes, Fru-6P => UDP-GlcNAc (M00909)
- UDP-MurNAc biosynthesis, Fru-6P => UDP-MurNAc (M00995)
- UDP-GlcA/GalA biosynthesis, UDP-Glc => UDP-GlcA => UDP-GalA (M00999)
- UDP-Galf biosynthesis, UDP-Glc => UDP-Galf (M01004)
